Path2Models BMID000000141974: Starch and sucrose metabolism
Organism: Tolumonas auensis (strain DSM 9187 / TA4)
34 reactions and 47 genes.
The model assigns no subsystems; reactions are grouped by the KEGG pathway of their KEGG reaction, so a group may be only a fragment of its pathway. Arrows are two-way because the pipeline did not curate directions.

- beta-D-fructofuranose 6-phosphate(2-) <=> alpha-D-glucose 6-phosphate(2-) in the intracellular. alpha-D-Glucose 6-phosphate ketol-isomerase (EC 5.3.1.9), encoded by Tola_0281 or MetaCyc_GHEF_298_MONOMER. KEGG R02740.
- alpha-D-glucose 6-phosphate(2-) <=> alpha-D-glucose 1-phosphate(2-) in the intracellular. alpha-D-Glucose 1-phosphate 1,6-phosphomutase (EC 5.4.2.10, 5.4.2.2, 5.4.2.5, 5.4.2.6, 5.4.2.8), encoded by Tola_0862 or MetaCyc_GHEF_894_MONOMER. KEGG R00959.
- H(+) + diphosphate(3-) + UDP-D-glucose(2-) <=> H(+) + UTP (3-) + alpha-D-glucose 1-phosphate(2-) in the intracellular. UTP:alpha-D-glucose-1-phosphate uridylyltransferase (EC 2.7.7.9), encoded by Tola_0934 or MetaCyc_GHEF_969_MONOMER. KEGG R00289.
- H2O + UDP-D-glucose(2-) <=> 2 H(+) + UMP(2-) + alpha-D-glucose 1-phosphate(2-) in the intracellular. UDP-glucose glucophosphohydrolase (EC 3.6.1.45, 3.6.1.8, 3.6.1.9), encoded by Tola_2744. KEGG R00287.
- H(+) + ATP + alpha-D-glucose 1-phosphate(2-) <=> diphosphate(3-) + ADP-D-glucose in the intracellular. ATP:alpha-D-glucose-1-phosphate adenylyltransferase (EC 2.7.7.27), encoded by Tola_2221 or Tola_2629 or MetaCyc_GHEF_2710_MONOMER or MetaCyc_GHEF_2287_MONOMER. KEGG R00948.
- linear maltodextrin + ADP <=> ADP-D-glucose + linear maltodextrin in the intracellular. ADP-glucose:1,4-alpha-D-glucan 4-alpha-D-glucosyltransferase (EC 2.4.1.21), encoded by Tola_2630. KEGG R02421, R06049.
- linear maltodextrin <=> starch in the intracellular. 1,4-alpha-D-Glucan:1,4-alpha-D-glucan 6-alpha-D-(1,4-alpha-D-glucano)-transferase (EC 2.4.1.18), encoded by Tola_2696. KEGG R02110, R06186.
- starch <=> starch + H2O in the intracellular. 1,4-alpha-D-Glucan glucanohydrolase (EC 3.2.1.1), encoded by Tola_0648. KEGG R02108, R06209.
- linear maltodextrin + alpha-D-glucose 1-phosphate(2-) <=> starch + phosphate in the intracellular. 1,4-alpha-D-Glucan:orthophosphate alpha-D-glucosyltransferase (EC 2.4.1.1), encoded by Tola_0044 or Tola_1052. KEGG R02111, R06185.
- starch + H2O <=> starch + alpha-D-glucose in the intracellular. 1,4-alpha-D-Glucan glucohydrolase (EC 3.2.1.10, 3.2.1.3), encoded by Tola_1233. KEGG R01790, R01791.
- alpha,alpha-trehalose <=> starch in the intracellular. R09995, encoded by Tola_1035 or Tola_2695. KEGG R09995.
- H(+) + alpha-D-glucose 6-phosphate(2-) + ADP <=> ATP + alpha-D-glucose in the intracellular. ATP:alpha-D-glucose 6-phosphotransferase (EC 2.7.1.1, 2.7.1.2), encoded by Tola_1021 or Tola_1900 or Tola_2392. KEGG R01786.
- sucrose + H2O <=> beta-D-fructofuranose + alpha-D-glucose in the intracellular. sucrose alpha-glucohydrolase (EC 3.2.1.20, 3.2.1.21, 3.2.1.22, 3.2.1.26, 3.2.1.48), encoded by Tola_1232 or Tola_0814. KEGG R00802, R06088.
- H2O + D-glucoside <=> a primary alcohol + alpha-D-glucose in the intracellular. D-Glucoside glucohydrolase (EC 3.2.1.21), encoded by Tola_1517 or Tola_1714 or Tola_1809. KEGG R03527.
- acceptor beta-D-glucuronoside + H2O <=> D-glucopyranuronate + a primary alcohol in the intracellular. beta-D-glucuronoside glucuronosohydrolase (EC 3.2.1.31), encoded by Tola_2896. KEGG R01478.
- maltose + H2O <=> 2 alpha-D-glucose in the intracellular. maltose glucohydrolase (EC 3.2.1.20), encoded by Tola_1232 or Tola_0043 or Tola_2697. KEGG R00028, R06084.
- H2O + isomaltose <=> D-glucopyranose + alpha-D-glucose in the intracellular. Isomaltose 6-alpha-D-glucanohydrolase (EC 3.2.1.10, 3.2.1.21), encoded by Tola_1233. KEGG R01718.
- H2O + alpha-D-glucose 6-phosphate(2-) <=> phosphate + alpha-D-glucose in the intracellular. alpha-D-Glucose 6-phosphate phosphohydrolase (EC 3.1.3.9), encoded by Tola_1021 or Tola_1900 or Tola_2392. KEGG R01788.
- H2O + alpha,alpha-trehalose 6-phosphate(2-) <=> D-glucopyranose + beta-D-glucose 6-phosphate(2-) in the intracellular. alpha,alpha-Trehalose-6-phosphate phosphoglucohydrolase (EC 3.2.1.122, 3.2.1.93), encoded by Tola_2655 or Tola_0164. KEGG R00837, R06113.
- H2O + maltose 6'-phosphate(2-) <=> D-glucopyranose + beta-D-glucose 6-phosphate(2-) in the intracellular. Maltose-6'-phosphate 6-phosphoglucohydrolase (EC 3.2.1.122), encoded by Tola_2655. KEGG R00838, R06115.
- beta-D-glucose 1-phosphate(2-) <=> beta-D-glucose 6-phosphate(2-) in the intracellular. beta-D-Glucose 1-phosphate 1,6-phosphomutase (EC 5.4.2.6), no gene assigned. KEGG R02728.
- maltose <=> D-glucopyranose + linear maltodextrin in the intracellular. 1,4-alpha-D-Glucan:1,4-alpha-D-glucan 4-alpha-D-glycosyltransferase (EC 2.4.1.25), encoded by Tola_0043 or Tola_2697 or Tola_1232. KEGG R05196, R06069.
- sucrose + linear maltodextrin <=> beta-D-fructofuranose + linear maltodextrin in the intracellular. Sucrose:1,4-alpha-D-glucan 4-alpha-D-glucosyltransferase (EC 2.4.1.4), encoded by Tola_1339. KEGG R01823, R06052.
- H(+) + ADP + beta-D-fructofuranose 6-phosphate(2-) <=> beta-D-fructofuranose + ATP in the intracellular. ATP:D-fructose 6-phosphotransferase (EC 2.7.1.1, 2.7.1.4), encoded by Tola_0046 or Tola_0448 or Tola_1011 or MetaCyc_GHEF_1050_MONOMER. KEGG R00760, R00867.
- H2O + Sucrose 6-phosphate <=> beta-D-fructofuranose + alpha-D-glucose 6-phosphate(2-) in the intracellular. Sucrose 6-phosphate fructohydrolase (EC 3.2.1.26, 3.2.1.-), encoded by Tola_0814. KEGG R03921.
- H2O + UDP-D-glucose(2-) + 2 NAD(+) <=> 3 H(+) + 2 NADH(2-) + UDP-alpha-D-glucuronate(3-) in the intracellular. UDP-glucose:NAD+ 6-oxidoreductase (EC 1.1.1.22), encoded by Tola_2842 or MetaCyc_GHEF_2953_MONOMER. KEGG R00286.
- UDP-alpha-D-galacturonate <=> UDP-alpha-D-glucuronate(3-) in the intracellular. UDP-glucuronate 4-epimerase (EC 5.1.3.6), encoded by Tola_0275 or Tola_2856. KEGG R01385.
- H2O + cellobiose <=> 2 beta-D-glucose in the intracellular. cellobiose glucohydrolase (EC 3.2.1.21), encoded by Tola_1517 or Tola_1714 or Tola_1809. KEGG R00026.
- H2O + Cellulose <=> beta-D-glucose + Cellulose in the intracellular. 1,4-beta-D-Glucan glucohydrolase (EC 3.2.1.21), encoded by Tola_1517 or Tola_1714 or Tola_1809. KEGG R02887, R06077.
- 2 H(+) + Sucrose 6-phosphate + Protein histidine <=> sucrose + Protein N(pi)-phospho-L-histidine in the intracellular. protein-Npi-phospho-L-histidine:sugar phosphotransferase (EC 2.7.1.69), encoded by Tola_0815. KEGG R00811.
- 2 H(+) + alpha,alpha-trehalose 6-phosphate(2-) + Protein histidine <=> alpha,alpha-trehalose + Protein N(pi)-phospho-L-histidine in the intracellular. R02780 (EC 2.7.1.69), encoded by Tola_0165 or Tola_0624. KEGG R02780, R06229.
- 2 H(+) + maltose 6'-phosphate(2-) + Protein histidine <=> maltose + Protein N(pi)-phospho-L-histidine in the intracellular. Protein-N(pai)-phosphohistidine:sugar N(pai)-phosphotransferase (EC 2.7.1.69), encoded by Tola_0624 or Tola_1976. KEGG R04111, R06236.
- sucrose + phosphate <=> sucrose 6(F)-phosphate(2-) + H2O in the intracellular. sucrose-6F-phosphate phosphohydrolase (EC 3.1.3.24), encoded by MetaCyc_GHEF_841_MONOMER. KEGG R00805, R06211.
- H2O + Levan <=> Levan in the intracellular. 2,6-beta-D-Fructan fructanohydrolase (EC 3.2.1.65), encoded by Tola_2142. KEGG R05624, R06206.